One subsystem of Path2Models BMID000000141352, a genome-scale metabolic model of Eggerthella sp. (strain YY7918): 1 reaction and 1 gene.
The model assigns no subsystems; reactions are grouped by the KEGG pathway of their KEGG reaction, so a group may be only a fragment of its pathway. Arrows are two-way because the pipeline did not curate directions.

1. D-glyceraldehyde-3-phosphate aldose-ketose-isomerase, EC 5.3.1.1
   glycerone phosphate <-> D-glyceraldehyde 3-phosphate  (intracellular)
   Genes: EGYY_12920

Subsystem: Inositol phosphate metabolism